A KEGG organism pathway
Organism: Synechococcus sp. NB0720_010 (Prokaryotes > Bacteria > Cyanobacteriota > Synechococcus)
Derived from the reference map by orthology, which does not show that the pathway is active here.
Only part of this genome's gene assignments is listed here.

Reaction sequence 1:
1) Acetyl-[acyl-carrier protein] + Malonyl-[acyl-carrier protein] => Acetoacetyl-[acp]. Acetyl-[acyl-carrier protein] + Malonyl-[acyl-carrier protein] <=> Acetoacetyl-[acp] + CO2 + Acyl-carrier protein (R04355, EC 2.3.1.179). Catalysed by 3-oxoacyl-[acyl-carrier-protein] synthase II: fabF (LY254_08145).
2) Acetoacetyl-[acp] <=> (3R)-3-Hydroxybutanoyl-[acyl-carrier protein]. (3R)-3-Hydroxybutanoyl-[acyl-carrier protein] + NADP+ <=> Acetoacetyl-[acp] + NADPH + H+ (R04533, EC 1.1.1.100). Catalysed by 3-oxoacyl-[acyl-carrier protein] reductase: fabG (LY254_04680).
3) (3R)-3-Hydroxybutanoyl-[acyl-carrier protein] <=> But-2-enoyl-[acyl-carrier protein]. (3R)-3-Hydroxybutanoyl-[acyl-carrier protein] <=> But-2-enoyl-[acyl-carrier protein] + H2O (R04428, EC 4.2.1.59). Catalysed by 3-hydroxyacyl-[acyl-carrier-protein] dehydratase: fabZ (LY254_11145).
4) But-2-enoyl-[acyl-carrier protein] <=> Butyryl-[acp]. Butyryl-[acp] + NAD+ <=> But-2-enoyl-[acyl-carrier protein] + NADH + H+ (R04429, EC 1.3.1.9). Catalysed by enoyl-[acyl-carrier protein] reductase I: fabI (LY254_07200). Alternatively: Butyryl-[acp] + NADP+ <=> But-2-enoyl-[acyl-carrier protein] + NADPH + H+ (R04430, EC 1.3.1.10). Catalysed by enoyl-[acyl-carrier protein] reductase I: fabI.
5) Butyryl-[acp] + Malonyl-[acyl-carrier protein] => 3-Oxohexanoyl-[acp]. Butyryl-[acp] + Malonyl-[acyl-carrier protein] <=> 3-Oxohexanoyl-[acp] + CO2 + Acyl-carrier protein (R04952, EC 2.3.1.179). Catalysed by 3-oxoacyl-[acyl-carrier-protein] synthase II: fabF.
6) 3-Oxohexanoyl-[acp] <=> (3R)-3-Hydroxyhexanoyl-[acyl-carrier protein]. (3R)-3-Hydroxyhexanoyl-[acyl-carrier protein] + NADP+ <=> 3-Oxohexanoyl-[acp] + NADPH + H+ (R04953, EC 1.1.1.100). Catalysed by 3-oxoacyl-[acyl-carrier protein] reductase: fabG.
7) (3R)-3-Hydroxyhexanoyl-[acyl-carrier protein] <=> trans-Hex-2-enoyl-[acp]. (3R)-3-Hydroxyhexanoyl-[acyl-carrier protein] <=> trans-Hex-2-enoyl-[acp] + H2O (R04954, EC 4.2.1.59). Catalysed by 3-hydroxyacyl-[acyl-carrier-protein] dehydratase: fabZ.
8) trans-Hex-2-enoyl-[acp] <=> Hexanoyl-[acp]. Hexanoyl-[acp] + NAD+ <=> trans-Hex-2-enoyl-[acp] + NADH + H+ (R04955, EC 1.3.1.9). Catalysed by enoyl-[acyl-carrier protein] reductase I: fabI. Alternatively: Hexanoyl-[acp] + NADP+ <=> trans-Hex-2-enoyl-[acp] + NADPH + H+ (R04956, EC 1.3.1.10). Catalysed by enoyl-[acyl-carrier protein] reductase I: fabI.
9) Hexanoyl-[acp] + Malonyl-[acyl-carrier protein] => 3-Oxooctanoyl-[acp]. Hexanoyl-[acp] + Malonyl-[acyl-carrier protein] <=> 3-Oxooctanoyl-[acp] + CO2 + Acyl-carrier protein (R04957, EC 2.3.1.179). Catalysed by 3-oxoacyl-[acyl-carrier-protein] synthase II: fabF.
10) 3-Oxooctanoyl-[acp] <=> (3R)-3-Hydroxyoctanoyl-[acyl-carrier protein]. (3R)-3-Hydroxyoctanoyl-[acyl-carrier protein] + NADP+ <=> 3-Oxooctanoyl-[acp] + NADPH + H+ (R04536, EC 1.1.1.100). Catalysed by 3-oxoacyl-[acyl-carrier protein] reductase: fabG.
11) (3R)-3-Hydroxyoctanoyl-[acyl-carrier protein] <=> trans-Oct-2-enoyl-[acp]. (3R)-3-Hydroxyoctanoyl-[acyl-carrier protein] <=> trans-Oct-2-enoyl-[acp] + H2O (R04537, EC 4.2.1.59). Catalysed by 3-hydroxyacyl-[acyl-carrier-protein] dehydratase: fabZ.
12) trans-Oct-2-enoyl-[acp] <=> Octanoyl-[acp]. Octanoyl-[acp] + NAD+ <=> trans-Oct-2-enoyl-[acp] + NADH + H+ (R04958, EC 1.3.1.9). Catalysed by enoyl-[acyl-carrier protein] reductase I: fabI. Alternatively: Octanoyl-[acp] + NADP+ <=> trans-Oct-2-enoyl-[acp] + NADPH + H+ (R04959, EC 1.3.1.10). Catalysed by enoyl-[acyl-carrier protein] reductase I: fabI.
13) Octanoyl-[acp] + Malonyl-[acyl-carrier protein] => 3-Oxodecanoyl-[acp]. Octanoyl-[acp] + Malonyl-[acyl-carrier protein] <=> 3-Oxodecanoyl-[acp] + CO2 + Acyl-carrier protein (R04960, EC 2.3.1.179). Catalysed by 3-oxoacyl-[acyl-carrier-protein] synthase II: fabF.
14) 3-Oxodecanoyl-[acp] <=> (3R)-3-Hydroxydecanoyl-[acyl-carrier protein]. (3R)-3-Hydroxydecanoyl-[acyl-carrier protein] + NADP+ <=> 3-Oxodecanoyl-[acp] + NADPH (R04534, EC 1.1.1.100). Catalysed by 3-oxoacyl-[acyl-carrier protein] reductase: fabG.
15) (3R)-3-Hydroxydecanoyl-[acyl-carrier protein] <=> trans-Dec-2-enoyl-[acp]. (3R)-3-Hydroxydecanoyl-[acyl-carrier protein] <=> trans-Dec-2-enoyl-[acp] + H2O (R04535, EC 4.2.1.59). Catalysed by 3-hydroxyacyl-[acyl-carrier-protein] dehydratase: fabZ.
16) trans-Dec-2-enoyl-[acp] <=> Decanoyl-[acp]. Decanoyl-[acp] + NAD+ <=> trans-Dec-2-enoyl-[acp] + NADH + H+ (R04961, EC 1.3.1.9). Catalysed by enoyl-[acyl-carrier protein] reductase I: fabI. Alternatively: Decanoyl-[acp] + NADP+ <=> trans-Dec-2-enoyl-[acp] + NADPH + H+ (R04962, EC 1.3.1.10). Catalysed by enoyl-[acyl-carrier protein] reductase I: fabI.
17) Decanoyl-[acp] + Malonyl-[acyl-carrier protein] => 3-Oxododecanoyl-[acp]. Decanoyl-[acp] + Malonyl-[acyl-carrier protein] <=> 3-Oxododecanoyl-[acp] + CO2 + Acyl-carrier protein (R04963, EC 2.3.1.179). Catalysed by 3-oxoacyl-[acyl-carrier-protein] synthase II: fabF.
18) 3-Oxododecanoyl-[acp] <=> (3R)-3-Hydroxydodecanoyl-[acyl-carrier protein]. (3R)-3-Hydroxydodecanoyl-[acyl-carrier protein] + NADP+ <=> 3-Oxododecanoyl-[acp] + NADPH + H+ (R04964, EC 1.1.1.100). Catalysed by 3-oxoacyl-[acyl-carrier protein] reductase: fabG.
19) (3R)-3-Hydroxydodecanoyl-[acyl-carrier protein] <=> trans-Dodec-2-enoyl-[acp]. (3R)-3-Hydroxydodecanoyl-[acyl-carrier protein] <=> trans-Dodec-2-enoyl-[acp] + H2O (R04965, EC 4.2.1.59). Catalysed by 3-hydroxyacyl-[acyl-carrier-protein] dehydratase: fabZ.
20) trans-Dodec-2-enoyl-[acp] <=> Dodecanoyl-[acyl-carrier protein]. Dodecanoyl-[acyl-carrier protein] + NAD+ <=> trans-Dodec-2-enoyl-[acp] + NADH + H+ (R04724, EC 1.3.1.9). Catalysed by enoyl-[acyl-carrier protein] reductase I: fabI. Alternatively: Dodecanoyl-[acyl-carrier protein] + NADP+ <=> trans-Dodec-2-enoyl-[acp] + NADPH + H+ (R04725, EC 1.3.1.10). Catalysed by enoyl-[acyl-carrier protein] reductase I: fabI.
21) Dodecanoyl-[acyl-carrier protein] + Malonyl-[acyl-carrier protein] => 3-Oxotetradecanoyl-[acp]. Dodecanoyl-[acyl-carrier protein] + Malonyl-[acyl-carrier protein] <=> 3-Oxotetradecanoyl-[acp] + CO2 + Acyl-carrier protein (R04726, EC 2.3.1.179). Catalysed by 3-oxoacyl-[acyl-carrier-protein] synthase II: fabF.
22) 3-Oxotetradecanoyl-[acp] <=> (3R)-3-Hydroxytetradecanoyl-[acyl-carrier protein]. (3R)-3-Hydroxytetradecanoyl-[acyl-carrier protein] + NADP+ <=> 3-Oxotetradecanoyl-[acp] + NADPH + H+ (R04566, EC 1.1.1.100). Catalysed by 3-oxoacyl-[acyl-carrier protein] reductase: fabG.
23) (3R)-3-Hydroxytetradecanoyl-[acyl-carrier protein] <=> trans-Tetradec-2-enoyl-[acp]. (3R)-3-Hydroxytetradecanoyl-[acyl-carrier protein] <=> trans-Tetradec-2-enoyl-[acp] + H2O (R04568, EC 4.2.1.59). Catalysed by 3-hydroxyacyl-[acyl-carrier-protein] dehydratase: fabZ.
24) trans-Tetradec-2-enoyl-[acp] <=> Tetradecanoyl-[acp]. Tetradecanoyl-[acp] + NAD+ <=> trans-Tetradec-2-enoyl-[acp] + NADH + H+ (R04966, EC 1.3.1.9). Catalysed by enoyl-[acyl-carrier protein] reductase I: fabI. Alternatively: Tetradecanoyl-[acp] + NADP+ <=> trans-Tetradec-2-enoyl-[acp] + NADPH + H+ (R04967, EC 1.3.1.10). Catalysed by enoyl-[acyl-carrier protein] reductase I: fabI.
25) Tetradecanoyl-[acp] + Malonyl-[acyl-carrier protein] => 3-Oxohexadecanoyl-[acp]. Tetradecanoyl-[acp] + Malonyl-[acyl-carrier protein] <=> 3-Oxohexadecanoyl-[acp] + CO2 + Acyl-carrier protein (R04968, EC 2.3.1.179). Catalysed by 3-oxoacyl-[acyl-carrier-protein] synthase II: fabF.
26) 3-Oxohexadecanoyl-[acp] <=> (3R)-3-Hydroxypalmitoyl-[acyl-carrier protein]. (3R)-3-Hydroxypalmitoyl-[acyl-carrier protein] + NADP+ <=> 3-Oxohexadecanoyl-[acp] + NADPH + H+ (R04543, EC 1.1.1.100). Catalysed by 3-oxoacyl-[acyl-carrier protein] reductase: fabG.
27) (3R)-3-Hydroxypalmitoyl-[acyl-carrier protein] <=> trans-Hexadec-2-enoyl-[acp]. (3R)-3-Hydroxypalmitoyl-[acyl-carrier protein] <=> trans-Hexadec-2-enoyl-[acp] + H2O (R04544, EC 4.2.1.59). Catalysed by 3-hydroxyacyl-[acyl-carrier-protein] dehydratase: fabZ.
28) trans-Hexadec-2-enoyl-[acp] <=> Hexadecanoyl-[acp]. Hexadecanoyl-[acp] + NAD+ <=> trans-Hexadec-2-enoyl-[acp] + NADH + H+ (R04969, EC 1.3.1.9). Catalysed by enoyl-[acyl-carrier protein] reductase I: fabI. Alternatively: Hexadecanoyl-[acp] + NADP+ <=> trans-Hexadec-2-enoyl-[acp] + NADPH + H+ (R04970, EC 1.3.1.10). Catalysed by enoyl-[acyl-carrier protein] reductase I: fabI.

Further reactions:
  Acetyl-CoA <=> Malonyl-CoA. ATP + Acetyl-CoA + HCO3- <=> ADP + Orthophosphate + Malonyl-CoA (R00742, EC 6.4.1.2). Catalysed by acetyl-CoA carboxylase, biotin carboxylase subunit: accC (LY254_05575); acetyl-CoA carboxylase carboxyl transferase subunit beta: accD (LY254_02670); acetyl-CoA carboxylase biotin carboxyl carrier protein: accB (LY254_08345).
  Malonyl-CoA => Malonyl-[acyl-carrier protein]. Malonyl-CoA + Acyl-carrier protein <=> CoA + Malonyl-[acyl-carrier protein] (R01626, EC 2.3.1.39). Catalysed by [acyl-carrier-protein] S-malonyltransferase: fabD (LY254_09890).
  Acyl-[acyl-carrier protein] + Malonyl-[acyl-carrier protein] => 3-Oxoacyl-[acyl-carrier protein]. Acyl-[acyl-carrier protein] + Malonyl-[acyl-carrier protein] <=> 3-Oxoacyl-[acyl-carrier protein] + CO2 + Acyl-carrier protein (R02768, EC 2.3.1.179). Catalysed by 3-oxoacyl-[acyl-carrier-protein] synthase II: fabF.
  3-Oxoacyl-[acyl-carrier protein] <=> (3R)-3-Hydroxyacyl-[acyl-carrier protein]. (3R)-3-Hydroxyacyl-[acyl-carrier protein] + NADP+ <=> 3-Oxoacyl-[acyl-carrier protein] + NADPH + H+ (R02767, EC 1.1.1.100). Catalysed by 3-oxoacyl-[acyl-carrier protein] reductase: fabG.
  (3R)-3-Hydroxyacyl-[acyl-carrier protein] <=> trans-2,3-Dehydroacyl-[acyl-carrier protein]. (3R)-3-Hydroxyacyl-[acyl-carrier protein] <=> trans-2,3-Dehydroacyl-[acyl-carrier protein] + H2O (R10208, EC 4.2.1.59). Catalysed by 3-hydroxyacyl-[acyl-carrier-protein] dehydratase: fabZ.
  trans-2,3-Dehydroacyl-[acyl-carrier protein] <=> Acyl-[acyl-carrier protein]. Acyl-[acyl-carrier protein] + NAD+ <=> trans-2,3-Dehydroacyl-[acyl-carrier protein] + NADH + H+ (R01403, EC 1.3.1.9). Catalysed by enoyl-[acyl-carrier protein] reductase I: fabI.
  trans-2,3-Dehydroacyl-[acyl-carrier protein] <=> Acyl-[acyl-carrier protein]. Acyl-[acyl-carrier protein] + NADP+ <=> trans-2,3-Dehydroacyl-[acyl-carrier protein] + NADPH + H+ (R01404, EC 1.3.1.10). Catalysed by enoyl-[acyl-carrier protein] reductase I: fabI.
  Hexadecanoyl-[acp] + Malonyl-[acyl-carrier protein] => 3-Oxostearoyl-[acp]. Hexadecanoyl-[acp] + Malonyl-[acyl-carrier protein] <=> 3-Oxostearoyl-[acp] + Acyl-carrier protein + CO2 (R07762, EC 2.3.1.179). Catalysed by 3-oxoacyl-[acyl-carrier-protein] synthase II: fabF.
  3-Oxostearoyl-[acp] <=> (3R)-3-Hydroxyoctadecanoyl-[acyl-carrier protein]. 3-Oxostearoyl-[acp] + NADPH + H+ <=> (3R)-3-Hydroxyoctadecanoyl-[acyl-carrier protein] + NADP+ (R07763, EC 1.1.1.100). Catalysed by 3-oxoacyl-[acyl-carrier protein] reductase: fabG.
  (3R)-3-Hydroxyoctadecanoyl-[acyl-carrier protein] <=> (2E)-Octadecenoyl-[acp]. (3R)-3-Hydroxyoctadecanoyl-[acyl-carrier protein] <=> (2E)-Octadecenoyl-[acp] + H2O (R07764, EC 2.3.1.-, 4.2.1.-). Catalysed by 3-hydroxyacyl-[acyl-carrier-protein] dehydratase: fabZ.
  (2E)-Octadecenoyl-[acp] <=> Octadecanoyl-[acyl-carrier protein]. (2E)-Octadecenoyl-[acp] + NADH + H+ <=> Octadecanoyl-[acyl-carrier protein] + NAD+ (R07765, EC 1.3.1.9). Catalysed by enoyl-[acyl-carrier protein] reductase I: fabI.

This pathway is Fatty acid biosynthesis - Synechococcus sp. NB0720_010.
KEGG pathway syno00061
Class: Metabolism > Lipid metabolism

Modules complete in this genome:
  Fatty acid biosynthesis, elongation (M00083)
